Arginine biosynthesis in Yarrowia lipolytica
Subsystem of v4.1.2 (Halion1/dFBA-Y.lipo), a genome-scale metabolic model of Yarrowia lipolytica. It holds 22 reactions and 15 genes.

reaction | equation | compartment | EC | gene rule | PMID
y000115: acetylglutamate kinase | ATP + N-acetyl-L-glutamate → ADP + N-acetyl-L-gamma-glutamyl phosphate | mitochondrion | 1.2.1.38, 2.7.2.8 | YALI0B17666g | -
y000759: N-acetyl-g-glutamyl-phosphate reductase | H+ + N-acetyl-L-gamma-glutamyl phosphate + NADPH → 2-acetamido-5-oxopentanoate + NADP(+) + phosphate | mitochondrion | 1.2.1.38, 2.7.2.8 | YALI0B17666g | -
y000118: acteylornithine transaminase | 2-acetamido-5-oxopentanoate + L-glutamate → 2-oxoglutarate + N(2)-acetyl-L-ornithine | mitochondrion | 2.6.1.11 | YALI0D22847g | -
y000674: L-alanine transaminase | 2-oxoglutarate + L-alanine ⇌ L-glutamate + pyruvate | mitochondrion | 2.6.1.2 | YALI0D06325g | -
y000217: aspartate transaminase | L-glutamate + oxaloacetate → 2-oxoglutarate + L-aspartate | mitochondrion | 2.6.1.1 | YALI0B02178g or YALI0F29337g | 1482685
y000682: L-erythro-4-hydroxyglutamate:2-oxoglutarate aminotransferase | 2-oxoglutarate + erythro-4-hydroxy-L-glutamic acid → L-glutamate + 4-hydroxy-2-oxoglutarate | mitochondrion | 2.6.1.1 | YALI0B02178g or YALI0F29337g | -
y000761: N-acteylglutamate synthase | acetyl-CoA + L-glutamate → CoA + H+ + N-acetyl-L-glutamate | mitochondrion | 2.3.1.1, 2.3.1.35 | YALI0E13057g | -
y000818: ornithine transacetylase | L-glutamate + N(2)-acetyl-L-ornithine → N-acetyl-L-glutamate + ornithine | mitochondrion | 2.3.1.1, 2.3.1.35 | YALI0E13057g | -
y000191: allophanate hydrolase | 3 H+ + H2O + urea-1-carboxylic acid → 2 ammonium + 2 CO2 | cytoplasm | 3.5.1.54, 6.3.4.6 | YALI0B14619g or YALI0E07271g or YALI0E35156g | -
y000206: arginase | H2O + L-arginine → ornithine + urea | cytoplasm | 3.5.3.1 | YALI0E07535g | -
y000816: ornithine carbamoyltransferase | carbamoyl phosphate + ornithine → H+ + L-citrulline + phosphate | cytoplasm | 2.1.3.3 | YALI0D14894g | -
y000208: argininosuccinate synthase | ATP + L-aspartate + L-citrulline ⇌ (N(omega)-L-arginino)succinic acid + AMP + diphosphate + H+ | cytoplasm | 6.3.4.5 | - | 35347
y000207: argininosuccinate lyase | (N(omega)-L-arginino)succinic acid ⇌ fumarate + L-arginine | cytoplasm | 4.3.2.1 | YALI0D26367g | -
y001075: urea carboxylase | ATP + bicarbonate + urea → ADP + H+ + phosphate + urea-1-carboxylic acid | cytoplasm | 3.5.1.54, 6.3.4.6 | YALI0B14619g or YALI0E07271g or YALI0E35156g | -
y000216: aspartate transaminase | 2-oxoglutarate + L-aspartate ⇌ L-glutamate + oxaloacetate | cytoplasm | 2.6.1.1 | YALI0B02178g or YALI0F29337g | 1859361
y000470: glutamate dehydrogenase (NAD) | H2O + L-glutamate + NAD → 2-oxoglutarate + ammonium + H+ + NADH | cytoplasm | 1.4.1.2 | YALI0E09603g | 14554197
y000471: glutamate dehydrogenase (NADP) | 2-oxoglutarate + ammonium + H+ + NADPH → H2O + L-glutamate + NADP(+) | cytoplasm | 1.4.1.4 | YALI0F17820g | -
y000476: glutamine synthetase | ammonium + ATP + L-glutamate → ADP + H+ + L-glutamine + phosphate | cytoplasm | 6.3.1.2 | YALI0F00506g | 9611819
y000681: L-erythro-4-hydroxyglutamate:2-oxoglutarate aminotransferase | 2-oxoglutarate + erythro-4-hydroxy-L-glutamic acid → L-glutamate + 4-hydroxy-2-oxoglutarate | cytoplasm | 2.6.1.1 | YALI0B02178g or YALI0F29337g | -
y000218: aspartate transaminase | 2-oxoglutarate + L-aspartate ⇌ L-glutamate + oxaloacetate | peroxisome | 2.6.1.1 | YALI0B02178g or YALI0F29337g | 9288922
y001065: tyrosine transaminase | 3-(4-hydroxyphenyl)pyruvate + L-glutamate → 2-oxoglutarate + L-tyrosine | peroxisome | 2.6.1.1 | YALI0B02178g or YALI0F29337g | -
y000683: L-erythro-4-hydroxyglutamate:2-oxoglutarate aminotransferase | 2-oxoglutarate + erythro-4-hydroxy-L-glutamic acid → 4-hydroxy-2-oxoglutarate + L-glutamate | peroxisome | 2.6.1.1 | YALI0B02178g or YALI0F29337g | -